A KEGG organism pathway
Organism: Marinobacter sp. CP1 (Prokaryotes > Bacteria > other Gammaproteobacteria > Marinobacter)
The steps and any description are KEGG's general ones. This genome's genes are matched to them by orthology.
Only part of this genome's gene assignments is listed here.

Reactions:
  Links L-Aspartate 4-semialdehyde and L-2,4-Diaminobutanoate. L-Glutamate + L-Aspartate 4-semialdehyde <=> 2-Oxoglutarate + L-2,4-Diaminobutanoate (R06977, EC 2.6.1.76). Catalysed by diaminobutyrate-2-oxoglutarate transaminase: ACP86_10000.

Name of this pathway: Biosynthesis of various siderophores - Marinobacter sp. CP1
KEGG pathway mari00975
Class: Metabolism > Biosynthesis of other secondary metabolites
